# Tyrosine metabolism - Pseudomonas simiae PICF7
KEGG pathway pff00350
Organism: Pseudomonas simiae PICF7 (Prokaryotes > Bacteria > other Gammaproteobacteria > Pseudomonas)
Derived from the reference map by orthology, which does not show that the pathway is active here.
Only part of this genome's gene assignments is listed here.
Class: Metabolism > Amino acid metabolism

[Tyrosine degradation, tyrosine => homogentisate (module M00044, partly present)]
(1) L-Tyrosine <=> 3-(4-Hydroxyphenyl)pyruvate. L-Tyrosine + 2-Oxoglutarate <=> 3-(4-Hydroxyphenyl)pyruvate + L-Glutamate (R00734, EC 2.6.1.57). Catalysed by aromatic-amino-acid transaminase: PFLUOLIPICF717660.
(2) 3-(4-Hydroxyphenyl)pyruvate => Homogentisate. 3-(4-Hydroxyphenyl)pyruvate + Oxygen <=> Homogentisate + CO2 (R02521, EC 1.13.11.27). Catalysed by 4-hydroxyphenylpyruvate dioxygenase: PFLUOLIPICF722660.
(3) Homogentisate => 4-Maleylacetoacetate. Reaction R02519.
(4) 4-Maleylacetoacetate <=> 4-Fumarylacetoacetate (R03181, EC 5.2.1.2). Catalysed by maleylacetoacetate isomerase: PFLUOLIPICF703210.
(5) 4-Fumarylacetoacetate => Acetoacetate + Fumarate. Reaction R01364.

[Further reactions]
* 5-Carboxymethyl-2-hydroxymuconate <=> 5-Carboxy-2-oxohept-3-enedioate (R04379, EC 5.3.3.10). Catalysed by 5-carboxymethyl-2-hydroxymuconate isomerase: PFLUOLIPICF718495, PFLUOLIPICF724035.
* 4-Hydroxyphenylacetate => 3,4-Dihydroxyphenylacetate. 4-Hydroxyphenylacetate + Oxygen + NADH + H+ <=> 3,4-Dihydroxyphenylacetate + NAD+ + H2O (R02698, EC 1.14.14.9). Catalysed by 4-hydroxyphenylacetate 3-hydroxylase, reductase component: PFLUOLIPICF718425.
* 2-Hydroxyhepta-2,4-dienedioate => 2,4-Dihydroxyhept-2-enedioate. 2-Hydroxyhepta-2,4-dienedioate + H2O <=> 2,4-Dihydroxyhept-2-enedioate (R06897, EC 4.2.1.-). Catalysed by 2-oxo-hept-3-ene-1,7-dioate hydratase: PFLUOLIPICF718485.
* Succinate semialdehyde => Succinate. Succinate semialdehyde + NAD+ + H2O <=> Succinate + NADH + H+ (R00713, EC 1.2.1.16). Catalysed by succinate-semialdehyde dehydrogenase / glutarate-semialdehyde dehydrogenase: gabD (PFLUOLIPICF707310).
* Succinate semialdehyde => Succinate. Succinate semialdehyde + NADP+ + H2O <=> Succinate + NADPH + H+ (R00714, EC 1.2.1.16, 1.2.1.79). Catalysed by succinate-semialdehyde dehydrogenase / glutarate-semialdehyde dehydrogenase: gabD.
* 2-Oxohept-3-enedioate => 2,4-Dihydroxyhept-2-enedioate. 2-Oxohept-3-enedioate + H2O <=> 2,4-Dihydroxyhept-2-enedioate (R04132, EC 4.2.1.-). Catalysed by 2-oxo-hept-3-ene-1,7-dioate hydratase: PFLUOLIPICF718485.
* 3,4-Dihydroxyphenylethyleneglycol <=> 3,4-Dihydroxymandelaldehyde. 3,4-Dihydroxyphenylethyleneglycol + NAD+ <=> 3,4-Dihydroxymandelaldehyde + NADH + H+ (R04880, EC 1.1.1.1). Catalysed by alcohol dehydrogenase: PFLUOLIPICF718075.
